One subsystem of AGORA2 Streptococcus sanguinis SK1058, a genome-scale metabolic model of Streptococcus sanguinis SK1058, version 2.01: 8 reactions and 7 genes.

reaction | equation | compartment | EC | gene rule | PMID
N-acetylglutamate synthase | Acetyl-CoA + L-glutamate => N-acetyl-L-glutamate(2-) + CoA + H+ | cytosol | 2.3.1.1 | 888822.3.1575_19_1.peg or 888822.3.1575_19_1.peg | -
Acetylornithine deacetylase, reversible | N(2)-acetyl-L-ornithine + H2O <=> Acetate + Ornithine | cytosol | 3.5.1.14, 3.5.1.16 | 888822.3.1573_8.peg | -
Glycine Amidinotransferase, Cytosolic | L-arginine + Glycine <=> guanidinoacetic acid + Ornithine | cytosol | 2.1.4.1 | HMPREF9395_RS10020 | -
ornithine carbamoyltransferase | Carbamoyl phosphate + Ornithine <=> L-citrulline + H+ + phosphate | cytosol | 2.1.3.3 | 888822.3.1596_21.peg | -
Ornithine Decarboxylase | H+ + Ornithine => CO2 + Putrescine | cytosol | 4.1.1.17 | WP_004190570.1 or HMPREF9395_RS08245 | -
Spermidine Synthase | S-Adenosylmethioninamine + Putrescine => 5-Methylthioadenosine + H+ + Spermidine | cytosol | 2.5.1.16 | - | -
N-acetyl-g-glutamyl-phosphate reductase | 2-acetamido-5-oxopentanoate + NADP+ + phosphate <=> N-acetyl-L-gamma-glutamyl phosphate(3-) + H+ + NADPH | cytosol | 1.2.1.38 | 888822.3.1574_5.peg | -
L-Glutamate 5-Semialdehyde Dehydratase (Spontaneous) | L-Glutamate 5-semialdehyde => 1-Pyrroline-5-carboxylate + H2O + H+ | cytosol | - | - | -

Subsystem: Urea cycle